1400053.0 (lanl/friendlyNets): Fructose and mannose metabolism
Organism: Bacteroidales bacterium CF
5 reactions and 6 genes.
The model file names no subsystems; reactions are grouped by the subsystem or pathway that their identifiers have in BiGG, VMH, KEGG or MetaCyc, so a group may be only a fragment of its pathway.

1. D-Fructose 1-phosphate D-glyceraldehyde-3-phosphate-lyase (rxn01870_c0), EC 4.1.2.13
   D-fructose-1-phosphate ⇌ D-Glyceraldehyde + Glycerone-phosphate  (cytosol)
   Genes: AGY53436.1

2. D-Mannitol:NAD+ 2-oxidoreductase (rxn00629_c0), EC 1.1.1.11, 1.1.1.124, 1.1.1.138
   D-Mannitol + NAD ⇌ NADH + H+ + D-Fructose  (cytosol)
   Genes: AGY54863.1

3. D-Mannose 6-phosphate 1,6-phosphomutase (rxn01329_c0), EC 5.4.2.8
   D-mannose-6-phosphate ⇌ D-Mannose1-phosphate  (cytosol)
   Genes: AGY53846.1 or AGY53796.1 or AGY52926.1

4. GTP:alpha-D-mannose-1-phosphate guanylyltransferase (rxn00641_c0), EC 2.7.7.13
   GTP + D-Mannose1-phosphate → GDP-mannose + PPi  (cytosol)
   Genes: AGY54691.1

5. GDP:D-mannose-1-phosphate guanylyltransferase (rxn00640_c0), EC 2.7.7.22
   GDP + D-Mannose1-phosphate → Phosphate + GDP-mannose  (cytosol)
   Genes: AGY54691.1

Genes: AGY54691.1, AGY53436.1, AGY54863.1, AGY53846.1, AGY53796.1, AGY52926.1